Lipopolysaccharide biosynthesis in an organism or community that the file does not name
Subsystem of PST_pao1_temp_biomass_v4 (gregmedlock/psy_recon), a genome-scale metabolic model of an organism or community that the file does not name. It holds 3 reactions and 3 genes.
The model file names no subsystems; reactions are grouped by the subsystem or pathway that their identifiers have in BiGG, VMH, KEGG or MetaCyc, so a group may be only a fragment of its pathway.

reaction | equation | compartment | EC | gene rule | PMID
rxn02331_c0: phosphoenolpyruvate:D-arabinose-5-phosphate C-(1-carboxyvinyl)transferase (phosphate-hydrolysing, 2-carboxy-2-oxoethyl-forming) | H2O + Phosphoenolpyruvate + D-Arabinose5-phosphate -> Phosphate + 3-Deoxy-D-manno-octulosonate8-phosphate | cytosol | 2.5.1.55, 4.1.2.16 | PSPTO_1553 | -
rxn02404_c0: 3-Deoxy-D-manno-octulosonate-8-phosphate 8-phosphohydrolase | H2O + 3-Deoxy-D-manno-octulosonate8-phosphate -> Phosphate + KDO | cytosol | 3.1.3.45 | PSPTO_4449 | -
rxn03919_c0: D-glycero-beta-D-manno-heptose 1,7-bisphosphate 7-phosphohydrolase | H2O + D-Glycero-D-manno-heptose1-7-bisphosphate -> Phosphate + D-Glycero-D-manno-heptose1-phosphate | cytosol | 3.1.3.82 | PSPTO_0186 | -

Genes: PSPTO_1553, PSPTO_4449, PSPTO_0186